Triacylglycerol Degradation TG(18:0/18:3(9Z,12Z,15Z)/18:2(9Z,12Z)) (SMP0012688, PW013551)

Organism: Arabidopsis thaliana
Category: Metabolic

Summary:
In higher plants, the primary seed storage reserve is triacylglycerol rather than carbohydrates. Thus, triacylglycerol degradation is an important pathway from which plants obtain energy for growth. First, triacylglycerol lipase, an enzyme localized to the oil body (storage vacuole) membrane, catalyzes the conversion of a triglyceride into a 1,2-diglyceride. Second, the predicted enzyme diglyceride lipase (coloured orange in the image) is theorized to catalyze the conversion of a 1,2-diglyceride iinto a 2-acylglycerol. Third, a 2-acylglycerol is spontaneously converted into a 1-monoglyceride. Fourth, acylhydrolase catalyzes the conversion of a 1-monoglyceride into glycerol. Fifth, glycerol kinase catalyzes the conversion of glycerol into glycerol 3-phosphate. Sixth, glycerol-3-phosphate dehydrogenase (coloured dark green in the image), localized to the mitochondrial inner membrane, catalyzes the conversion of glycerol 3-phosphate into glycerone phosphate.

Reactions and transport:
1. Water + TG(18:0/18:3(9Z,12Z,15Z)/18:2(9Z,12Z)) => DG(18:0/18:3(9Z,12Z,15Z)/0:0) + Linoleic acid + Hydrogen Ion; enzyme: triacylglycerol lipase (SDP1); EC 3.1.1.3
2. DG(18:0/18:3(9Z,12Z,15Z)/0:0) + Water => MG(0:0/18:3(9Z,12Z,15Z)/0:0) + Stearic acid + Hydrogen Ion; enzyme: diglyceride lipase (?); EC 3.1.1.34/3.1.1.79
3. MG(0:0/18:3(9Z,12Z,15Z)/0:0) => MG(18:3(9Z,12Z,15Z)/0:0/0:0); spontaneous
4. Water + MG(18:3(9Z,12Z,15Z)/0:0/0:0) => Glycerol + Alpha-Linolenic acid + Hydrogen Ion; enzyme: acylhydrolase (DSEL); EC 3.1.1.23
5. Glycerol + Adenosine triphosphate <=> Adenosine diphosphate + Hydrogen Ion + Glycerol 3-phosphate; enzyme: glycerol kinase (NHO1); EC 2.7.1.30
6. Transport: Glycerol 3-phosphate [Cytosol] => Glycerol 3-phosphate [Mitochondrial Inner Membrane]; transporter: glycerol 3-phosphate transporter (?)
7. Glycerol 3-phosphate + an electron-transfer quinone => Glycerone phosphate + electron-transfer quinol; enzyme: glycerol-3-phosphate dehydrogenase (SDP6); EC 1.1.5.3

Linked pathways:
diacylglycerol and triacylglycerol biosynthesis via TG(18:0/18:3(9Z,12Z,15Z)/18:2(9Z,12Z))

Proteins:
glycerol kinase (NHO1, Q9M8L4); acylhydrolase (DSEL, O49523); glycerol 3-phosphate transporter (?, Z0Z000); glycerol-3-phosphate dehydrogenase (SDP6, Q9SS48); diglyceride lipase (?, Z0Z000); triacylglycerol lipase (SDP1, Q9LZA6)

Metabolites:
Adenosine diphosphate; Adenosine triphosphate; Alpha-Linolenic acid; DG(18:0/18:3(9Z,12Z,15Z)/0:0); Glycerol; Glycerol 3-phosphate; Glycerone phosphate; Hydrogen Ion; Linoleic acid; MG(0:0/18:3(9Z,12Z,15Z)/0:0); MG(18:3(9Z,12Z,15Z)/0:0/0:0); Stearic acid; TG(18:0/18:3(9Z,12Z,15Z)/18:2(9Z,12Z)); Water; an electron-transfer quinone; electron-transfer quinol

References:
PMID 22303259, PMID 21477884, PMID 14756771, PMID 12586344